Cardiolipin Biosynthesis CL(18:1(9Z)/16:0/18:1(9Z)/20:5(5Z,8Z,11Z,14Z,17Z)) (SMP0651982)

Organism: Rattus norvegicus
Category: Metabolite Pathway / Metabolic
Propagated by homology from SMP0214101

Description:
Cardiolipin (CL) is an important component of the inner mitochondrial membrane where it constitutes about 20% of the total lipid composition. It is essential for the optimal function of numerous enzymes that are involved in mitochondrial energy metabolism (Wikipedia). Cardiolipin biosynthesis occurs mainly in the mitochondria, but there also exists an alternative synthesis route for CDP-diacylglycerol that takes place in the endoplasmic reticulum. This second route may supplement this pathway. All membrane-localized enzymes are coloured dark green in the image. First, dihydroxyacetone phosphate (or glycerone phosphate) from glycolysis is used by the cytosolic enzyme glycerol-3-phosphate dehydrogenase [NAD(+)] to synthesize sn-glycerol 3-phosphate. Second, the mitochondrial outer membrane enzyme glycerol-3-phosphate acyltransferase esterifies an acyl-group to the sn-1 position of sn-glycerol 3-phosphate to form 1-acyl-sn-glycerol 3-phosphate (lysophosphatidic acid or LPA). Third, the enzyme 1-acyl-sn-glycerol-3-phosphate acyltransferase converts LPA into phosphatidic acid (PA or 1,2-diacyl-sn-glycerol 3-phosphate) by esterifying an acyl-group to the sn-2 position of the glycerol backbone. PA is then transferred to the inner mitochondrial membrane to continue cardiolipin synthesis. Fourth, magnesium-dependent phosphatidate cytidylyltransferase catalyzes the conversion of PA into CDP-diacylglycerol. Fifth, CDP-diacylglycerol--glycerol-3-phosphate 3-phosphatidyltransferase synthesizes phosphatidylglycerophosphate (PGP). Sixth, phosphatidylglycerophosphatase and protein-tyrosine phosphatase dephosphorylates PGP to form phosphatidylglycerol (PG). Last, cardiolipin synthase catalyzes the synthesis of cardiolipin by transferring a phosphatidyl group from a second CDP-diacylglycerol to PG. It requires a divalent metal cation cofactor.

References:
PMID 15057822, PMID 22673903, PMID 15489334, PMID 15632090